# Metabolic pathways - Rissa tridactyla (black-legged kittiwake) (part 11 of 14)
KEGG pathway rtd01100
Organism: Rissa tridactyla (black-legged kittiwake) (Eukaryotes > Animals > Birds > other Neoaves)
The steps and any description are KEGG's general ones. This genome's genes are matched to them by orthology.

Further reactions
1-Alkyl-2-acetyl-sn-glycerol <=> 2-Acetyl-1-alkyl-sn-glycero-3-phosphocholine. CDP-choline + 1-Alkyl-2-acetyl-sn-glycerol <=> CMP + 2-Acetyl-1-alkyl-sn-glycero-3-phosphocholine (R04321, EC 2.7.8.2). Catalysed by diacylglycerol cholinephosphotransferase: CHPT1; choline/ethanolamine phosphotransferase: CEPT1.
2-Acetyl-1-alkyl-sn-glycero-3-phosphocholine <=> 1-Organyl-2-lyso-sn-glycero-3-phosphocholine. Acetyl-CoA + 1-Organyl-2-lyso-sn-glycero-3-phosphocholine <=> CoA + 2-Acetyl-1-alkyl-sn-glycero-3-phosphocholine (R03437, EC 2.3.1.67). Catalysed by lysophosphatidylcholine acyltransferase / lyso-PAF acetyltransferase: LPCAT1 (128905480), LPCAT2 (128908769).
1-Organyl-2-lyso-sn-glycero-3-phosphocholine <=> 1-Radyl-2-acyl-sn-glycero-3-phosphocholine. Acyl-CoA + 1-Organyl-2-lyso-sn-glycero-3-phosphocholine <=> CoA + 1-Radyl-2-acyl-sn-glycero-3-phosphocholine (R03438, EC 2.3.1.23). Catalysed by lysophosphatidylcholine acyltransferase / lyso-PAF acetyltransferase: LPCAT1, LPCAT2.
1-Organyl-2-lyso-sn-glycero-3-phosphocholine <=> 1-Radyl-2-acyl-sn-glycero-3-phosphocholine. 1-Radyl-2-acyl-sn-glycero-3-phosphocholine + H2O <=> 1-Organyl-2-lyso-sn-glycero-3-phosphocholine + Carboxylate (R07387, EC 3.1.1.4). Catalysed by secretory phospholipase A2: 128901216, PLA2G12A, PLA2G12B, PLA2G10, PLA2G1B, PLA2G3, 128918314, PLA2G2E, 128918316, 128918317; phospholipase B1, membrane-associated: PLB1; cytosolic phospholipase A2: 128908210, 128908283, PLA2G4F, 128908604, 128908605, 128908788, 128909339, PLA2G4A; calcium-independent phospholipase A2: PLA2G6.
2-Acetyl-1-alkyl-sn-glycero-3-phosphocholine <=> 1-Organyl-2-lyso-sn-glycero-3-phosphocholine. 2-Acetyl-1-alkyl-sn-glycero-3-phosphocholine + H2O <=> 1-Organyl-2-lyso-sn-glycero-3-phosphocholine + Acetate (R04452, EC 3.1.1.47). Catalysed by platelet-activating factor acetylhydrolase: PLA2G7 (128907033), PAFAH2 (128918999); platelet-activating factor acetylhydrolase IB subunit alpha: PAFAH1B1 (128912516); platelet-activating factor acetylhydrolase IB subunit beta/gamma: PAFAH1B2 (128918640).
1,2-Diacyl-sn-glycerol <=> Phosphatidate. ATP + 1,2-Diacyl-sn-glycerol <=> ADP + Phosphatidate (R02240, EC 2.7.1.107). Catalysed by diacylglycerol kinase (ATP): DGKQ (128902360), DGKH (128904988), DGKB (128906045), DGKZ (128908877), DGKD (128910778), 128911850, DGKI (128913492), 128914442, DGKE (128918029).
N-Acetyl-D-glucosamine 6-phosphate <=> D-Glucosamine 6-phosphate. N-Acetyl-D-glucosamine 6-phosphate + H2O <=> D-Glucosamine 6-phosphate + Acetate (R02059, EC 3.5.1.25). Catalysed by N-acetylglucosamine-6-phosphate deacetylase: AMDHD2 (128913401).
cis-4-Hydroxy-D-proline <=> 1-Pyrroline-4-hydroxy-2-carboxylate. cis-4-Hydroxy-D-proline + Oxygen <=> 1-Pyrroline-4-hydroxy-2-carboxylate + Hydrogen peroxide (R04221, EC 1.4.3.3). Catalysed by D-amino-acid oxidase: DAO.
3-(Methylthio)propanoate <=> 1,2-Dihydroxy-5-(methylthio)pent-1-en-3-one. 1,2-Dihydroxy-5-(methylthio)pent-1-en-3-one + Oxygen <=> 3-(Methylthio)propanoate + Formate + CO (R07363, EC 1.13.11.53). Catalysed by 1,2-dihydroxy-3-keto-5-methylthiopentene dioxygenase: ADI1.
Ethylene oxide <=> Ethylene glycol. Ethylene oxide + H2O <=> Ethylene glycol (R05842, EC 3.3.2.10). Catalysed by soluble epoxide hydrolase / lipid-phosphate phosphatase: EPHX2 (128907632).
Phytic acid <=> 1-Diphosinositol pentakisphosphate. ATP + Phytic acid <=> ADP + 1-Diphosinositol pentakisphosphate (R05799, EC 2.7.4.24). Catalysed by inositol-hexakisphosphate/diphosphoinositol-pentakisphosphate 1-kinase: PPIP5K2 (128902290), PPIP5K1 (128914852).
1-Diphosinositol pentakisphosphate <=> 1D-myo-Inositol 1,5-bis(diphosphate) 2,3,4,6-tetrakisphosphate. ATP + 1-Diphosinositol pentakisphosphate <=> ADP + 1D-myo-Inositol 1,5-bis(diphosphate) 2,3,4,6-tetrakisphosphate (R10548, EC 2.7.4.21). Catalysed by inositol-hexakisphosphate 5-kinase: IP6K3 (128900198), IP6K1 (128915583), IP6K2 (128915624).
Phytic acid <=> 5-PP-InsP5. ATP + Phytic acid <=> ADP + 5-PP-InsP5 (R09087, EC 2.7.4.21). Catalysed by inositol-hexakisphosphate 5-kinase: IP6K3, IP6K1, IP6K2.
5-PP-InsP5 <=> 1D-myo-Inositol 1,5-bis(diphosphate) 2,3,4,6-tetrakisphosphate. ATP + 5-PP-InsP5 <=> ADP + 1D-myo-Inositol 1,5-bis(diphosphate) 2,3,4,6-tetrakisphosphate (R08964, EC 2.7.4.24). Catalysed by inositol-hexakisphosphate/diphosphoinositol-pentakisphosphate 1-kinase: PPIP5K2, PPIP5K1.
Calcidiol <=> Secalciferol. Calcidiol + 2 Reduced adrenal ferredoxin + 2 H+ + Oxygen <=> Secalciferol + 2 Oxidized adrenal ferredoxin + H2O (R09516, EC 1.14.15.16). Catalysed by vitamin D3 24-hydroxylase: 128916821.
Calcitriol <=> Calcitetrol. Calcitriol + 2 Reduced adrenal ferredoxin + 2 H+ + Oxygen <=> Calcitetrol + 2 Oxidized adrenal ferredoxin + H2O (R09515, EC 1.14.15.16). Catalysed by vitamin D3 24-hydroxylase: 128916821.
1-Acylglycerol <=> 1-Acyl-sn-glycerol 3-phosphate. ATP + 1-Acylglycerol <=> ADP + 1-Acyl-sn-glycerol 3-phosphate (R02757, EC 2.7.1.94). Catalysed by acylglycerol kinase: AGK (128910318).
1-Acylglycerol <=> 1,2-Diacyl-sn-glycerol. Acyl-CoA + 1-Acylglycerol <=> CoA + 1,2-Diacyl-sn-glycerol (R03755, EC 2.3.1.22). Catalysed by 2-acylglycerol O-acyltransferase 2: MOGAT2 (128917331); 2-acylglycerol O-acyltransferase 1: MOGAT1 (128911947).
1-Acylglycerol <=> 1,2-Diacyl-sn-glycerol. 2,3-Dehydroacyl-CoA + 1-Acylglycerol <=> CoA + 1,2-Diacyl-sn-glycerol (R03756, EC 2.3.1.22). Catalysed by 2-acylglycerol O-acyltransferase 2: MOGAT2; 2-acylglycerol O-acyltransferase 1: MOGAT1.
Lactosylceramide <=> Globotriaosylceramide. H2O + Globotriaosylceramide <=> D-Galactose + Lactosylceramide (R05961, EC 3.2.1.22). Catalysed by alpha-galactosidase: GLA.
Globotriaosylceramide <=> Globoside. H2O + Globoside <=> N-Acetyl-D-galactosamine + Globotriaosylceramide (R05963, EC 3.2.1.52). Catalysed by hexosaminidase: HEXB, HEXA.
Globoside <=> Galactosylgloboside. UDP-D-galactose + Globoside <=> UDP + Galactosylgloboside (R05964, EC 2.4.1.-). Catalysed by beta-1,3-galactosyltransferase 5: B3GALT5.
Galactosylgloboside <=> Monosialylgalactosylgloboside. CMP-N-acetylneuraminate + Galactosylgloboside <=> CMP + Monosialylgalactosylgloboside (R05967, EC 2.4.3.2). Catalysed by beta-galactoside alpha-2,3-sialyltransferase (sialyltransferase 4A): ST3GAL1; beta-galactoside alpha-2,3-sialyltransferase (sialyltransferase 4B): ST3GAL2.
Monosialylgalactosylgloboside <=> V3(NeuAc)2-Gb5Cer. Monosialylgalactosylgloboside + CMP-N-acetylneuraminate <=> V3(NeuAc)2-Gb5Cer + CMP (R13175, EC 2.4.3.8). Catalysed by alpha-N-acetylneuraminate alpha-2,8-sialyltransferase (sialyltransferase 8A): ST8SIA1.
Globoside <=> IV4-alpha-Gal-Gb4Cer. UDP-D-galactose + Globoside <=> UDP + IV4-alpha-Gal-Gb4Cer (R11376, EC 2.4.1.228). Catalysed by lactosylceramide 4-alpha-galactosyltransferase: 128903577, 128903609.
IV4-alpha-Gal-Gb4Cer <=> NORint. UDP-N-acetyl-D-galactosamine + IV4-alpha-Gal-Gb4Cer <=> UDP + NORint (R11379, EC 2.4.1.79). Catalysed by galactosylgalactosylglucosylceramide beta-D-acetylgalactosaminyltransferase: B3GALNT1.
NORint <=> NOR2 antigen. UDP-D-galactose + NORint <=> UDP + NOR2 antigen (R11377, EC 2.4.1.228). Catalysed by lactosylceramide 4-alpha-galactosyltransferase: 128903577, 128903609.
GM3 <=> GM2. UDP-N-acetyl-D-galactosamine + GM3 <=> UDP + GM2 (R05939, EC 2.4.1.92). Catalysed by (N-Acetylneuraminyl)-galactosylglucosylceramide N-acetylgalactosaminyltransferase: B4GALNT1 (128903865).
GM1 <=> GD1a. CMP-N-acetylneuraminate + GM1 <=> CMP + GD1a (R05942, EC 2.4.3.2). Catalysed by beta-galactoside alpha-2,3-sialyltransferase (sialyltransferase 4A): ST3GAL1; beta-galactoside alpha-2,3-sialyltransferase (sialyltransferase 4B): ST3GAL2.
GM2 <=> GM1. GM1 + H2O <=> GM2 + D-Galactose (R06010, EC 3.2.1.23). Catalysed by beta-galactosidase: GLB1.
GM3 <=> GM2. GM2 + H2O <=> GM3 + N-Acetyl-D-galactosamine (R06004, EC 3.2.1.52). Catalysed by hexosaminidase: HEXB, HEXA.
GD3 <=> GD2. UDP-N-acetyl-D-galactosamine + GD3 <=> UDP + GD2 (R05946, EC 2.4.1.92). Catalysed by (N-Acetylneuraminyl)-galactosylglucosylceramide N-acetylgalactosaminyltransferase: B4GALNT1.
GD1b <=> GT1b. CMP-N-acetylneuraminate + GD1b <=> CMP + GT1b (R05949, EC 2.4.3.2). Catalysed by beta-galactoside alpha-2,3-sialyltransferase (sialyltransferase 4A): ST3GAL1; beta-galactoside alpha-2,3-sialyltransferase (sialyltransferase 4B): ST3GAL2.
GT3 <=> GT2. UDP-N-acetyl-D-galactosamine + GT3 <=> UDP + GT2 (R05952, EC 2.4.1.92). Catalysed by (N-Acetylneuraminyl)-galactosylglucosylceramide N-acetylgalactosaminyltransferase: B4GALNT1.
Choline phosphate <=> Choline. Choline phosphate + H2O <=> Choline + Orthophosphate (R06871, EC 3.1.3.75). Catalysed by phosphoethanolamine/phosphocholine phosphatase: PHOSPHO1 (128919148).
Phosphatidylethanolamine <=> Phosphatidate. Phosphatidylethanolamine + H2O <=> Ethanolamine + Phosphatidate (R02051, EC 3.1.4.4). Catalysed by phospholipase D1/2: PLD1; phospholipase D3/4: PLD4.
Phosphatidylethanolamine <=> Phosphatidylserine. Phosphatidylethanolamine + L-Serine <=> Phosphatidylserine + Ethanolamine (R07376, EC 2.7.8.29). Catalysed by phosphatidylserine synthase 2: PTDSS2 (128908878).
CDP-diacylglycerol <=> Phosphatidylglycerophosphate. CDP-diacylglycerol + sn-Glycerol 3-phosphate <=> CMP + Phosphatidylglycerophosphate (R01801, EC 2.7.8.5). Catalysed by CDP-diacylglycerol---glycerol-3-phosphate 3-phosphatidyltransferase: PGS1 (128917869).
CDP-diacylglycerol + Phosphatidylglycerol <=> Cardiolipin. Phosphatidylglycerol + CDP-diacylglycerol <=> Cardiolipin + CMP (R02030, EC 2.7.8.41). Catalysed by cardiolipin synthase (CMP-forming): CRLS1 (128907959).
D-Glucose 6-phosphate <=> D-Glucose. ATP + D-Glucose <=> ADP + D-Glucose 6-phosphate (R00299, EC 2.7.1.1, 2.7.1.2). Catalysed by hexokinase: HK2, 128910809, 128910810, HK3; glucokinase: GCK.
D-Glucose 6-phosphate <=> D-Glucose. D-Glucose 6-phosphate + H2O <=> D-Glucose + Orthophosphate (R00303, EC 3.1.3.9). Catalysed by glucose-6-phosphatase: G6PC2, G6PC1, G6PC3.
D-Glucose 6-phosphate <=> D-Fructose 6-phosphate (R00771, EC 5.3.1.9). Catalysed by glucose-6-phosphate isomerase: GPI.
D-Ornithine <=> 5-Amino-2-oxopentanoic acid. D-Ornithine + H2O + Oxygen <=> 5-Amino-2-oxopentanoic acid + Ammonia + Hydrogen peroxide (R02457, EC 1.4.3.3). Catalysed by D-amino-acid oxidase: DAO.
Lactosylceramide <=> Glucosylceramide. Lactosylceramide + H2O <=> Glucosylceramide + D-Galactose (R03355, EC 3.2.1.23). Catalysed by beta-galactosidase: GLB1.
Lactosylceramide <=> GA2. UDP-N-acetyl-D-galactosamine + Lactosylceramide <=> UDP + GA2 (R05938, EC 2.4.1.92). Catalysed by (N-Acetylneuraminyl)-galactosylglucosylceramide N-acetylgalactosaminyltransferase: B4GALNT1.
Asialo-GM1 <=> GM1b. CMP-N-acetylneuraminate + Asialo-GM1 <=> CMP + GM1b (R05957, EC 2.4.3.2). Catalysed by beta-galactoside alpha-2,3-sialyltransferase (sialyltransferase 4A): ST3GAL1; beta-galactoside alpha-2,3-sialyltransferase (sialyltransferase 4B): ST3GAL2.
Lactosylceramide <=> Lactosylceramide sulfate. 3'-Phosphoadenylyl sulfate + Lactosylceramide <=> Adenosine 3',5'-bisphosphate + Lactosylceramide sulfate (R12960, EC 2.8.2.11). Catalysed by galactosylceramide sulfotransferase: GAL3ST1.
Lactosylceramide sulfate <=> Gangliotriaosylceramide-II3 sulfate. UDP-N-acetyl-D-galactosamine + Lactosylceramide sulfate <=> UDP + Gangliotriaosylceramide-II3 sulfate (R12962, EC 2.4.1.92). Catalysed by (N-Acetylneuraminyl)-galactosylglucosylceramide N-acetylgalactosaminyltransferase: B4GALNT1.
Lactosylceramide sulfate <=> Gangliotriaosylceramide-II3 sulfate. Gangliotriaosylceramide-II3 sulfate + H2O <=> Lactosylceramide sulfate + N-Acetyl-D-galactosamine (R12963, EC 3.2.1.52). Catalysed by hexosaminidase: HEXB, HEXA.
Lactosylceramide <=> Lactosylceramide sulfate. Lactosylceramide sulfate + H2O <=> Lactosylceramide + Sulfate (R12961, EC 3.1.6.8). Catalysed by arylsulfatase A: ARSA.
Glutathione <=> Cys-Gly. Glutathione + H2O <=> Cys-Gly + L-Glutamate (R00494, EC 3.4.19.13). Catalysed by gamma-glutamyltranspeptidase / glutathione hydrolase: GGT7 (128916789); gamma-glutamyltranspeptidase / glutathione hydrolase / leukotriene-C4 hydrolase: GGT5 (128917197), GGT1 (128917238).
Cys-Gly <=> Glycine + L-Cysteine. Cys-Gly + H2O <=> L-Cysteine + Glycine (R00899, EC 3.4.11.1, 3.4.11.2). Catalysed by aminopeptidase N: ANPEP (128915119); cytosol aminopeptidase: LAP3 (128909816).
Glutathione <=> (5-L-Glutamyl)-L-amino acid. Glutathione + L-Amino acid <=> Cys-Gly + (5-L-Glutamyl)-L-amino acid (R01262, EC 2.3.2.2). Catalysed by gamma-glutamyltranspeptidase / glutathione hydrolase: GGT7; gamma-glutamyltranspeptidase / glutathione hydrolase / leukotriene-C4 hydrolase: GGT5, GGT1.
(5-L-Glutamyl)-L-amino acid <=> 5-Oxoproline. (5-L-Glutamyl)-L-amino acid <=> 5-Oxoproline + L-Amino acid (R03749, EC 4.3.2.9). Catalysed by gamma-glutamylcyclotransferase: GGCT.
Glutathione <=> R-S-Glutathione. RX + Glutathione <=> Halide + R-S-Glutathione (R03522, EC 2.5.1.18). Catalysed by glutathione S-transferase: MGST1 (128904144), 128906573, 128906574, 128906575, 128906576, MGST2 (128909780), 128911593, MGST3 (128913603), GSTT4 (128916986), 128916987; prostaglandin-H2 D-isomerase / glutathione transferase: HPGDS (128910076); glutathione S-transferase kappa 1: GSTK1 (128913881); glutathione transferase: LANCL1 (128912746).
R-S-Glutathione <=> R-S-Cysteinylglycine. R-S-Glutathione + H2O <=> R-S-Cysteinylglycine + L-Glutamate (R03916, EC 2.3.2.2). Catalysed by gamma-glutamyltranspeptidase / glutathione hydrolase: GGT7; gamma-glutamyltranspeptidase / glutathione hydrolase / leukotriene-C4 hydrolase: GGT5, GGT1.
R-S-Cysteinylglycine <=> S-Substituted L-cysteine. R-S-Cysteinylglycine + H2O <=> S-Substituted L-cysteine + Glycine (R04951, EC 3.4.11.1, 3.4.11.2). Catalysed by aminopeptidase N: ANPEP; cytosol aminopeptidase: LAP3.
S-Substituted L-cysteine <=> S-Substituted N-acetyl-L-cysteine. Acetyl-CoA + S-Substituted L-cysteine <=> CoA + S-Substituted N-acetyl-L-cysteine (R04950, EC 2.3.1.80). Catalysed by N-acetyltransferase 8: NAT8 (128910087).
Glutathione disulfide <=> Glutathione. 2 Glutathione + NADP+ <=> Glutathione disulfide + NADPH + H+ (R00115, EC 1.8.1.7). Catalysed by glutathione reductase (NADPH): GSR (128910457).
Glutathione <=> 5-Oxoproline + Cys-Gly. Glutathione <=> Cys-Gly + 5-Oxoproline (R11861, EC 4.3.2.7). Catalysed by glutathione-specific gamma-glutamylcyclotransferase: CHAC2 (128907944), CHAC1 (128909434).
Glutathione disulfide <=> Glutathione. Hydrogen peroxide + 2 Glutathione <=> Glutathione disulfide + 2 H2O (R00274, EC 1.11.1.9). Catalysed by glutathione peroxidase: GPX8 (128902606), GPX2 (128909638), GPX7 (128914251), GPX1 (128915831), GPX3 (128916033).
Glutathione disulfide <=> Glutathione. Insulin + 2 Glutathione <=> Reduced insulin + Glutathione disulfide (R02824, EC 1.8.4.2). Catalysed by protein-disulfide reductase (glutathione): TXNDC12 (128913733).
Glutathione disulfide <=> Glutathione. Lipid hydroperoxide + 2 Glutathione <=> Lipid + Glutathione disulfide + 2 H2O (R03167, EC 1.11.1.12). Catalysed by phospholipid-hydroperoxide glutathione peroxidase: GPX4 (128900479).
Glutathione disulfide <=> Glutathione. Protein dithiol + Glutathione disulfide <=> Protein disulfide + 2 Glutathione (R03915, EC 1.8.4.2). Catalysed by protein-disulfide reductase (glutathione): TXNDC12.
Glutathione disulfide <=> Glutathione. 2 Glutathione + ROOH <=> Glutathione disulfide + H2O + ROH (R12578, EC 1.11.1.27). Catalysed by peroxiredoxin 6: PRDX6.
Lc4Cer <=> 3'-isoLM1. CMP-N-acetylneuraminate + Lc4Cer <=> CMP + 3'-isoLM1 (R06153, EC 2.4.3.6). Catalysed by N-acetyllactosaminide alpha-2,3-sialyltransferase (sialyltransferase 6): ST3GAL3 (128913541); beta-galactoside alpha-2,3-sialyltransferase (sialyltransferase 4C): ST3GAL4 (128918592).
3'-isoLM1 <=> Fuc-3'-isoLM1. GDP-L-fucose + 3'-isoLM1 <=> GDP + Fuc-3'-isoLM1 (R06165, EC 2.4.1.65). Catalysed by galactoside 3(4)-fucosyltransferase 3: 128900549.
IV2Fuc-Lc4Cer <=> IV2Fuc,III4Fuc-Lc4Cer. GDP-L-fucose + IV2Fuc-Lc4Cer <=> GDP + IV2Fuc,III4Fuc-Lc4Cer (R06163, EC 2.4.1.65). Catalysed by galactoside 3(4)-fucosyltransferase 3: 128900549.
IV2Fuc-Lc4Cer <=> Type IB glycolipid. UDP-D-galactose + IV2Fuc-Lc4Cer <=> UDP + Type IB glycolipid (R06168, EC 2.4.1.37). Catalysed by histo-blood group ABO system transferase: 128919437.
Type IB glycolipid <=> BLeb glycolipid. GDP-L-fucose + Type IB glycolipid <=> GDP + BLeb glycolipid (R06164, EC 2.4.1.65). Catalysed by galactoside 3(4)-fucosyltransferase 3: 128900549.
Paragloboside <=> nLc5Cer. UDP-N-acetyl-D-glucosamine + Paragloboside <=> UDP + nLc5Cer (R05975, EC 2.4.1.149). Catalysed by N-acetyllactosaminide beta-1,3-N-acetylglucosaminyltransferase: B3GNT2 (128907958); beta-1,3-N-acetylglucosaminyltransferase 3: B3GNT3 (128900523).
nLc5Cer <=> nLc6Cer. UDP-D-galactose + nLc5Cer <=> UDP + nLc6Cer (R06033, EC 2.4.1.-). Catalysed by beta-1,4-galactosyltransferase 1: B4GALT1; beta-1,4-galactosyltransferase 3: 128900968, B4GALT3, 128908047; beta-1,4-galactosyltransferase 4: B4GALT4.
nLc6Cer <=> (Gal)3 (Glc)1 (GlcNAc)3 (Cer)1. UDP-N-acetyl-D-glucosamine + nLc6Cer <=> UDP + G00077 (R06189, EC 2.4.1.150). Catalysed by N-acetyllactosaminide beta-1,6-N-acetylglucosaminyltransferase: GCNT2 (128906091).
Type II B antigen <=> III3,IV2Fuca,IV3Gala-nLc4-Cer. Type II B antigen + GDP-L-fucose <=> III3,IV2Fuca,IV3Gala-nLc4-Cer + GDP (R13174, EC 2.4.1.65). Catalysed by galactoside 3(4)-fucosyltransferase 3: 128900549.
IV2Fuc-nLc4Cer <=> Type II B antigen. UDP-D-galactose + IV2Fuc-nLc4Cer <=> UDP + Type II B antigen (R06029, EC 2.4.1.37). Catalysed by histo-blood group ABO system transferase: 128919437.
IV2Fuc-nLc4Cer <=> III3,IV2Fuc-nLc4Cer. GDP-L-fucose + IV2Fuc-nLc4Cer <=> GDP + III3,IV2Fuc-nLc4Cer (R06095, EC 2.4.1.152, 2.4.1.65, 2.4.1.-). Catalysed by galactoside 3(4)-fucosyltransferase 3: 128900549; 4-galactosyl-N-acetylglucosaminide 3-alpha-L-fucosyltransferase: FUT9 (128906976); galactoside alpha-1,3-fucosyltransferase 4: FUT4 (128904455).
Paragloboside <=> III3Fuc-nLc4Cer. GDP-L-fucose + Paragloboside <=> GDP + III3Fuc-nLc4Cer (R06025, EC 2.4.1.152, 2.4.1.65, 2.4.1.-). Catalysed by galactoside 3(4)-fucosyltransferase 3: 128900549; 4-galactosyl-N-acetylglucosaminide 3-alpha-L-fucosyltransferase: FUT9; galactoside alpha-1,3-fucosyltransferase 4: FUT4.
Paragloboside <=> IV4Gala-nLc4-Cer. UDP-D-galactose + Paragloboside <=> UDP + IV4Gala-nLc4-Cer (R11375, EC 2.4.1.228). Catalysed by lactosylceramide 4-alpha-galactosyltransferase: 128903577, 128903609.
Paragloboside <=> PX2. UDP-N-acetyl-D-galactosamine + Paragloboside <=> UDP + PX2 (R11378, EC 2.4.1.79). Catalysed by galactosylgalactosylglucosylceramide beta-D-acetylgalactosaminyltransferase: B3GALNT1.
Dolichyl diphosphate <=> Dolichyl phosphate. Dolichyl diphosphate + H2O <=> Dolichyl phosphate + Orthophosphate (R01004, EC 3.6.1.43). Catalysed by dolichyldiphosphatase: 128905808, DOLPP1 (128917715).
Peptide <=> L-Proline. Peptide + H2O <=> L-Proline + Peptide (R00135, EC 3.4.11.5). Catalysed by cytosol aminopeptidase: LAP3.
Pyridoxal <=> Pyridoxal phosphate. Pyridoxal phosphate + H2O <=> Pyridoxal + Orthophosphate (R00173, EC 3.1.3.74). Catalysed by pyridoxal phosphatase: PDXP; pyridoxal phosphate phosphatase PHOSPHO2: PHOSPHO2.
P1,P3-Bis(5'-adenosyl) triphosphate <=> ADP. P1,P3-Bis(5'-adenosyl) triphosphate + H2O <=> ADP + AMP (R00187, EC 3.6.1.29). Catalysed by bis(5'-adenosyl)-triphosphatase: FHIT (128915575); ectonucleotide pyrophosphatase/phosphodiesterase family member 4: ENPP4 (128907465).
4-Hydroxy-2-oxoglutarate <=> Glyoxylate. 4-Hydroxy-2-oxoglutarate <=> Pyruvate + Glyoxylate (R00470, EC 4.1.3.16). Catalysed by 4-hydroxy-2-oxoglutarate aldolase: HOGA1.
L-Asparagine <=> L-Aspartate. L-Asparagine + H2O <=> L-Aspartate + Ammonia (R00485, EC 3.5.1.1). Catalysed by L-asparaginase / beta-aspartyl-peptidase: ASRGL1 (128907720).
L-Asparagine <=> L-Aspartate. ATP + L-Aspartate + L-Glutamine + H2O <=> AMP + Diphosphate + L-Asparagine + L-Glutamate (R00578, EC 6.3.5.4). Catalysed by asparagine synthase (glutamine-hydrolysing): ASNS (128905959).
ITP <=> IDP. ITP + H2O <=> IDP + Orthophosphate (R00719, EC 3.6.1.5). Catalysed by apyrase: ENTPD3, ENTPD1, 128917362, 128917477, 128917503.
IDP <=> IMP. IDP + H2O <=> IMP + Orthophosphate (R00961, EC 3.6.1.5, 3.6.1.6). Catalysed by apyrase: ENTPD3, ENTPD1, 128917362, 128917477, 128917503; ectonucleoside triphosphate diphosphohydrolase 5/6: ENTPD6, ENTPD5; soluble calcium-activated nucleotidase 1: CANT1; ectonucleoside triphosphate diphosphohydrolase 4: ENTPD4.
ITP <=> IMP. ITP + H2O <=> IMP + Diphosphate (R00720, EC 3.6.1.66). Catalysed by XTP/dITP diphosphohydrolase: ITPA.
ITP <=> IDP. ATP + IDP <=> ADP + ITP (R00722, EC 2.7.4.6). Catalysed by nucleoside-diphosphate kinase: NME6, NME7, 128913474, 128913476, 128914069, 128917914, 128917915; adenylate/nucleoside-diphosphate kinase: AK9.
Ethanol <=> Acetaldehyde. Ethanol + NADP+ <=> Acetaldehyde + NADPH + H+ (R00746, EC 1.1.1.2). Catalysed by alcohol dehydrogenase (NADP+): AKR1A1.
Ethanol <=> Acetaldehyde. Ethanol + NAD+ <=> Acetaldehyde + NADH + H+ (R00754, EC 1.1.1.1). Catalysed by S-(hydroxymethyl)glutathione dehydrogenase / alcohol dehydrogenase: 128910001; alcohol dehydrogenase 1/7: 128909877, 128910002.
D-Sorbitol <=> D-Fructose. D-Sorbitol + NAD+ <=> D-Fructose + NADH + H+ (R00875, EC 1.1.1.14). Catalysed by L-iditol 2-dehydrogenase: SORD.
beta-Alanyl-L-arginine <=> beta-Alanine. ATP + L-Arginine + beta-Alanine <=> ADP + Orthophosphate + beta-Alanyl-L-arginine (R00912, EC 6.3.2.11). Catalysed by carnosine synthase: CARNS1.
P1,P4-Bis(5'-uridyl) tetraphosphate <=> UTP. P1,P4-Bis(5'-uridyl) tetraphosphate + H2O <=> UTP + UMP (R00969, EC 3.6.1.17). Catalysed by bis(5'-nucleosidyl)-tetraphosphatase: NUDT2.
Dolichyl phosphate D-mannose <=> GDP-mannose + Dolichyl phosphate. GDP-mannose + Dolichyl phosphate <=> GDP + Dolichyl phosphate D-mannose (R01009, EC 2.4.1.83). Catalysed by dolichol-phosphate mannosyltransferase: DPM1 (128916437); dolichol phosphate-mannose biosynthesis regulatory protein: DPM2; dolichol-phosphate mannosyltransferase subunit 3: DPM3 (128901006).
D-Ribose <=> D-Ribose 5-phosphate. ATP + D-Ribose <=> ADP + D-Ribose 5-phosphate (R01051, EC 2.7.1.15). Catalysed by ribokinase: RBKS (128907558).
ADP-ribose <=> D-Ribose 5-phosphate. ADP-ribose + H2O <=> AMP + D-Ribose 5-phosphate (R01054, EC 3.6.1.13, 3.6.1.53). Catalysed by manganese-dependent ADP-ribose/CDP-alcohol diphosphatase: ADPRM (128917755); ADP-ribose diphosphatase / 8-oxo-dGDP phosphatase / ADP-D-ribose pyrophosphorylase: NUDT5 (128904380); ADP-ribose diphosphatase: NUDT9 (128910555).
Histamine <=> L-Histidine. L-Histidine <=> Histamine + CO2 (R01167, EC 4.1.1.22). Catalysed by histidine decarboxylase: HDC (128914582).
P1,P4-Bis(5'-guanosyl) tetraphosphate <=> GTP. P1,P4-Bis(5'-guanosyl) tetraphosphate + H2O <=> GTP + GMP (R01232, EC 3.6.1.17). Catalysed by bis(5'-nucleosidyl)-tetraphosphatase: NUDT2.
2-Oxosuccinamate <=> Oxaloacetate. 2-Oxosuccinamate + H2O <=> Oxaloacetate + Ammonia (R00348, EC 3.5.1.3). Catalysed by omega-amidase: NIT2.
Acyl-[acyl-carrier protein] <=> trans-2,3-Dehydroacyl-[acyl-carrier protein]. Acyl-[acyl-carrier protein] + NADP+ <=> trans-2,3-Dehydroacyl-[acyl-carrier protein] + NADPH + H+ (R01404, EC 1.3.1.-). Catalysed by fatty acid synthase, animal type: FASN; mitochondrial enoyl-[acyl-carrier protein] reductase / trans-2-enoyl-CoA reductase: MECR.
D-Xylose <=> Xylitol. Xylitol + NADP+ <=> D-Xylose + NADPH + H+ (R01431, EC 1.1.1.21). Catalysed by aldehyde reductase: 128907529, 128908482, 128908485, 128908490.
Cob(I)alamin <=> Cobamide coenzyme. ATP + Cob(I)alamin <=> Triphosphate + Cobamide coenzyme (R01492, EC 2.5.1.17). Catalysed by cob(I)alamin adenosyltransferase: MMAB.
Deoxycytidine <=> dCMP. dCMP + H2O <=> Deoxycytidine + Orthophosphate (R01664, EC 3.1.3.5, 3.1.3.89). Catalysed by 5'-nucleotidase: NT5C1B, 128909477, NT5C2, NT5M, NT5C, NT5C1A, 128919555; 5'-deoxynucleotidase: HDDC2; 5'-nucleotidase: NT5E.
Deoxycytidine <=> dCMP. ATP + Deoxycytidine <=> ADP + dCMP (R01666, EC 2.7.1.74). Catalysed by deoxycitidine/deoxyadenosine/deoxyguanosine kinase: DCK, 128916382.
Butanoic acid <=> Butanoyl-CoA. ATP + Butanoic acid + CoA <=> AMP + Diphosphate + Butanoyl-CoA (R01176, EC 6.2.1.2). Catalysed by medium-chain acyl-CoA synthetase: 128913422, 128913423, 128913424, 128913425.
Pyridoxal <=> 4-Pyridoxate. Pyridoxal + Oxygen + H2O <=> 4-Pyridoxate + Hydrogen peroxide (R01709, EC 1.2.3.1). Catalysed by aldehyde oxidase: AOX1.
Pyridoxal <=> Pyridoxamine. Pyridoxamine + H2O + Oxygen <=> Pyridoxal + Ammonia + Hydrogen peroxide (R01710, EC 1.4.3.5). Catalysed by pyridoxamine 5'-phosphate oxidase: PNPO.
Pyridoxal <=> Pyridoxine. Pyridoxine + Oxygen <=> Pyridoxal + Hydrogen peroxide (R01711, EC 1.4.3.5). Catalysed by pyridoxamine 5'-phosphate oxidase: PNPO.
(R)-S-Lactoylglutathione <=> (R)-Lactate. (R)-S-Lactoylglutathione + H2O <=> Glutathione + (R)-Lactate (R01736, EC 3.1.2.6). Catalysed by hydroxyacylglutathione hydrolase: 128913999.
D-Sorbitol <=> alpha-D-Glucose. D-Sorbitol + NADP+ <=> alpha-D-Glucose + NADPH + H+ (R01787, EC 1.1.1.21). Catalysed by aldehyde reductase: 128907529, 128908482, 128908485, 128908490.
Sedoheptulose <=> Sedoheptulose 7-phosphate. ATP + Sedoheptulose <=> ADP + Sedoheptulose 7-phosphate (R01844, EC 2.7.1.14). Catalysed by sedoheptulokinase: SHPK (128912294).
D-Glucosamine <=> D-Glucosamine 6-phosphate. ATP + D-Glucosamine <=> ADP + D-Glucosamine 6-phosphate (R01961, EC 2.7.1.1). Catalysed by hexokinase: HK2, 128910809, 128910810, HK3.
Histamine <=> Imidazole-4-acetaldehyde. Histamine + Oxygen + H2O <=> Imidazole-4-acetaldehyde + Ammonia + Hydrogen peroxide (R02150, EC 1.4.3.22). Catalysed by diamine oxidase: AOC1.
Imidazole-4-acetaldehyde <=> Imidazole-4-acetate. Imidazole-4-acetaldehyde + NAD+ + H2O <=> Imidazole-4-acetate + NADH + H+ (R04065, EC 1.2.1.3). Catalysed by aldehyde dehydrogenase (NAD+): 128912364, 128912365, ALDH2; aldehyde dehydrogenase family 9 member A1: ALDH9A1; aldehyde dehydrogenase family 7 member A1: ALDH7A1.
Histamine <=> N-Methylhistamine. S-Adenosyl-L-methionine + Histamine <=> S-Adenosyl-L-homocysteine + N-Methylhistamine (R02155, EC 2.1.1.8). Catalysed by histamine N-methyltransferase: 128912424.
N-Methylhistamine <=> Methylimidazole acetaldehyde. N-Methylhistamine + H2O + Oxygen <=> Methylimidazole acetaldehyde + Ammonia + Hydrogen peroxide (R04674, EC 1.4.3.22, 1.4.3.4). Catalysed by monoamine oxidase: 128909271, 128909277; diamine oxidase: AOC1.
5alpha-Pregnane-3,20-dione <=> Progesterone. 5alpha-Pregnane-3,20-dione + NADP+ <=> Progesterone + NADPH + H+ (R02208, EC 1.3.1.22). Catalysed by 3-oxo-5-alpha-steroid 4-dehydrogenase 1: SRD5A1; 3-oxo-5-alpha-steroid 4-dehydrogenase 2: SRD5A2; 3-oxo-5-alpha-steroid 4-dehydrogenase 3 / polyprenol reductase: SRD5A3.
Prostaglandin H2 <=> Prostaglandin G2. Prostaglandin H2 + Acceptor + H2O <=> Prostaglandin G2 + Reduced acceptor (R00073, EC 1.14.99.1). Catalysed by prostaglandin-endoperoxide synthase 1: PTGS1 (128917626); prostaglandin-endoperoxide synthase 2: PTGS2 (128914219).
Prostaglandin G2 <=> Arachidonate. Arachidonate + 2 Oxygen <=> Prostaglandin G2 (R01590, EC 1.14.99.1). Catalysed by prostaglandin-endoperoxide synthase 1: PTGS1; prostaglandin-endoperoxide synthase 2: PTGS2.
Arachidonate <=> Phosphatidylcholine. Phosphatidylcholine + H2O <=> 1-Acyl-sn-glycero-3-phosphocholine + Arachidonate (R01317, EC 3.1.1.4). Catalysed by secretory phospholipase A2: 128901216, PLA2G12A, PLA2G12B, PLA2G10, PLA2G1B, PLA2G3, 128918314, PLA2G2E, 128918316, 128918317; phospholipase B1, membrane-associated: PLB1; cytosolic phospholipase A2: 128908210, 128908283, PLA2G4F, 128908604, 128908605, 128908788, 128909339, PLA2G4A; calcium-independent phospholipase A2: PLA2G6.
Arachidonate <=> 14,15-EET. Arachidonate + Oxygen + NADPH + H+ <=> 14,15-EET + NADP+ + H2O (R07048, EC 1.14.14.1). Catalysed by cytochrome P450 family 2 subfamily C: 128911029, 128911351, 128911515, 128911560, 128911561, 128917900; cytochrome P450 family 2 subfamily J: 128913617, 128913618.
14,15-EET <=> 14,15-DHET. 14,15-EET + H2O <=> 14,15-DHET (R07108, EC 3.3.2.10). Catalysed by soluble epoxide hydrolase / lipid-phosphate phosphatase: EPHX2.
Arachidonate <=> 11,12-EET. Arachidonate + Oxygen + NADPH + H+ <=> 11,12-EET + NADP+ + H2O (R07050, EC 1.14.14.1). Catalysed by cytochrome P450 family 2 subfamily C: 128911029, 128911351, 128911515, 128911560, 128911561, 128917900; cytochrome P450 family 2 subfamily J: 128913617, 128913618.
11,12-EET <=> 11,12-DHET. 11,12-EET + H2O <=> 11,12-DHET (R07109, EC 3.3.2.10). Catalysed by soluble epoxide hydrolase / lipid-phosphate phosphatase: EPHX2.
